Aminosugar metabolism in Staphylococcus epidermidis SK135
Subsystem of AGORA2 Staphylococcus epidermidis SK135, a genome-scale metabolic model of Staphylococcus epidermidis SK135, version 2.01. It holds 11 reactions and 17 genes.

1. Phosphoacetylglucosamine Mutase (ACGAMPM), EC 5.4.2.3
   N-acetyl-D-glucosamine 6-phosphate(2-) ⇌ N-Acetyl-D-glucosamine 1-phosphate  (cytosol)
   Genes: WP_002495578.1 or HMPREF0797_RS02025
   MetaNetX MNXR95250

2. UDP-N-Acetylglucosamine Diphosphorylase (UAGDP), EC 2.7.7.23
   N-Acetyl-D-glucosamine 1-phosphate + proton + UTP → Diphosphate + UDP-N-acetyl-alpha-D-glucosamine(2-)  (cytosol)
   Genes: 596317.3.955_5_4.peg
   MetaNetX MNXR105033

3. UDP-N-acetylglucosamine 2-epimerase (UAG2E), EC 5.1.3.14
   UDP-N-acetyl-alpha-D-glucosamine(2-) ⇌ UDP-N-acetyl-D-mannosamine  (cytosol)
   Genes: wecB [WP_001829933.1] or HMPREF0797_RS01905
   MetaNetX MNXR55976

4. beta-1,4-N-acetylmannosaminyltransferase (UACMAMAT), EC 2.4.1.187
   UDP-N-acetyl-D-mannosamine + Undecaprenyl diphospho N-acetyl-glucosamine ⇌ N-Acetyl-beta-D-mannosaminyl-1,4-N-acetyl-D- glucosaminyldiphosphoundecaprenol + proton + UDP  (cytosol)
   Genes: HMPREF0797_RS09550 or WP_002495310.1
   MetaNetX MNXR71097

5. UDP-N-acetyl-D-glucosamine 2-epimerase (Hydrolysis) (UAG2EMA), EC 3.2.1.183, 5.1.3.14, 5.1.3.7
   Water + UDP-N-acetyl-alpha-D-glucosamine(2-) ⇌ N-acetyl-D-mannosamine + proton + UDP  (cytosol)
   Genes: HMPREF0797_RS01905 or wecB [WP_001829933.1]
   KEGG R00414; MetaNetX MNXR105025

6. UDP-N-Acetylglucosamine 4-Epimerase (UAG4E), EC 5.1.3.7
   UDP-N-acetyl-alpha-D-glucosamine(2-) ⇌ UDP-N-acetyl-D-galactosamine(2-)  (cytosol)
   Genes: EQW00_RS11050 [WP_001832307.1]
   MetaNetX MNXR55978

7. UDP-N-acetylglucosamine 1-carboxyvinyltransferase (EC 2.5.1.7) (UAGCVT_r)
   Phosphoenolpyruvate + UDP-N-acetyl-alpha-D-glucosamine(2-) ⇌ hydrogenphosphate + UDP-N-acetyl-3-O-(1-carboxyvinyl)-D-glucosamine  (cytosol)
   Genes: WP_002456243.1 or EQW00_RS04090 [WP_001829922.1] or HMPREF0797_RS01845 or HMPREF0797_RS01965
   MetaNetX MNXR55980

8. N-Acetylglucosamine-6-Phosphate Deacetylase (AGDC), EC 3.5.1.25
   N-acetyl-D-glucosamine 6-phosphate(2-) + Water → Acetate + D-Glucosamine 6-phosphate  (cytosol)
   Genes: nagA [WP_001830343.1] or HMPREF0797_RS05665
   Rhea 22939; KEGG R02059; MetaNetX MNXR95528

9. Glucosamine-6-Phosphate Deaminase (G6PDA), EC 3.5.99.6
   D-Glucosamine 6-phosphate + Water → D-Fructose 6-phosphate + Ammonium  (cytosol)
   Genes: HMPREF0797_RS09205 or nagB [WP_001832077.1]
   Rhea 12175; KEGG R00765; MetaNetX MNXR99905

10. Glutamine-Fructose-6-Phosphate Transaminase (GF6PTA), EC 2.6.1.16
   D-Fructose 6-phosphate + L-glutamine → D-Glucosamine 6-phosphate + L-glutamate  (cytosol)
   Genes: 596317.3.1985.peg
   MetaNetX MNXR100107

11. UDPglucosamine 4-epimerase (G4E)
   UDP-glucosamine ⇌ UDP-galactosamine  (cytosol)
   Genes: EQW00_RS11050 [WP_001832307.1]